Pantothenate and CoA biosynthesis in an organism or community that the file does not name
Subsystem of model_w_kdg_ex (C-CoMP-STC/GEM-mit1002), a genome-scale metabolic model of an organism or community that the file does not name. It holds 14 reactions and 12 genes.
The model file names no subsystems; reactions are grouped by the subsystem or pathway that their identifiers have in BiGG, VMH, KEGG or MetaCyc, so a group may be only a fragment of its pathway.

- ATP + PAN => ADP + H+ + 4-phosphopantothenate in the cytosol. ATP:pantothenate 4'-phosphotransferase (EC 2.7.1.33), encoded by G_WP_049589179.1 [WP_049589179.1]. Rhea 16374, 16376; KEGG R03018; MetaNetX MNXR139165, MNXR103050.
- CTP + L-Cysteine + 4-phosphopantothenate => PPi + CMP + 2 H+ + (R)-4'-Phosphopantothenoyl-L-cysteine in the cytosol. (R)-4'-Phosphopantothenate:L-cysteine ligase (EC 6.3.2.5), encoded by coaBC [WP_049587528.1]. Rhea 19400, 19398; KEGG R04231; MetaNetX MNXR103119.
- H+ + (R)-4'-Phosphopantothenoyl-L-cysteine => CO2 + Phosphopantetheine in the cytosol. N-[(R)-4'-Phosphopantothenoyl]-L-cysteine carboxy-lyase (EC 4.1.1.36), encoded by coaBC [WP_049587528.1]. Rhea 16796, 16794; KEGG R03269; MetaNetX MNXR138714, MNXR103098.
- ATP + Phosphopantetheine => PPi + Dephospho-CoA in the cytosol. ATP:pantetheine-4'-phosphate adenylyltransferase (EC 2.7.7.3), encoded by coaD [WP_014947760.1]. Rhea 19804, 19802; KEGG R03035; MetaNetX MNXR138056, MNXR141973.
- ATP + Dephospho-CoA => ADP + CoA + H+ in the cytosol. ATP:dephospho-CoA 3'-phosphotransferase (EC 2.7.1.24), encoded by coaE [WP_049586074.1]. Rhea 18248, 18246; KEGG R00130; MetaNetX MNXR97762.
- ATP + L-Cysteine + 4-phosphopantothenate => PPi + AMP + 2 H+ + (R)-4'-Phosphopantothenoyl-L-cysteine in the cytosol. (R)-4'-Phosphopantothenate:L-cysteine ligase (EC 6.3.2.5, 6.3.2.51), encoded by coaBC [WP_049587528.1]. Rhea 25157, 25159; KEGG R04230; MetaNetX MNXR103120.
- ATP + N-Pantothenoylcysteine => ADP + H+ + (R)-4'-Phosphopantothenoyl-L-cysteine in the cytosol. ATP:pantothenate 4'-phosphotransferase (EC 2.7.1.33), encoded by G_WP_049589179.1 [WP_049589179.1]. KEGG R04391; MetaNetX MNXR95866.
- NADP + Pantoate <=> NADPH + H+ + 2-Dehydropantoate in the cytosol. (R)-Pantoate:NADP+ 2-oxidoreductase (EC 1.1.1.169), encoded by ilvC [WP_014951396.1] or (G_WP_049585878.1 [WP_049585878.1] and G_WP_152910898.1 [WP_152910898.1] and G_WP_049585810.1 [WP_049585810.1]). Rhea 16236, 16235; KEGG R02472; MetaNetX MNXR97779, MNXR141943.
- H2O + 3-Methyl-2-oxobutanoate + 5-10-Methylenetetrahydrofolate <=> Tetrahydrofolate + 2-Dehydropantoate in the cytosol. 5,10-Methylenetetrahydrofolate:3-methyl-2-oxobutanoate hydroxymethyltransferase (EC 2.1.2.11), encoded by panB [WP_014977593.1]. Rhea 11827; KEGG R01226; MetaNetX MNXR141870, MNXR139028.
- ATP + Pantetheine => ADP + H+ + Phosphopantetheine in the cytosol. ATP:pantothenate 4'-phosphotransferase (EC 2.7.1.34, 2.7.1.33), encoded by G_WP_049589179.1 [WP_049589179.1]. Rhea 22475; KEGG R02971; MetaNetX MNXR141971, MNXR138055.
- NADPH + H+ + ALCTT <=> NADP + 2,3-Dihydroxy-isovalerate in the cytosol. 2,3-Dihydroxy-3-methylbutanoate:NADP+ oxidoreductase (isomerizing) (EC 1.1.1.86), encoded by ilvC [WP_014951396.1] or ilvC [WP_014951396.1]. KEGG R03051; MetaNetX MNXR107913.
- 2,3-Dihydroxy-isovalerate => H2O + 3-Methyl-2-oxobutanoate in the cytosol. 2,3-Dihydroxy-3-methylbutanoate hydro-lyase (EC 4.2.1.9), encoded by ilvD [WP_014977810.1]. Rhea 20939, 24810; KEGG R01209; MetaNetX MNXR106867.
- H2O + ACP => H+ + Phosphopantetheine + apo-ACP in the cytosol. [Acyl-carrier-protein] 4'-pantetheine-phosphohydrolase (EC 3.1.4.14), encoded by G_WP_049586864.1 [WP_049586864.1]. Rhea 20540; KEGG R01623; MetaNetX MNXR142163, MNXR139055.
- CoA + apo-ACP <=> Adenosine 3-5-bisphosphate + H+ + ACP in the cytosol. CoA:apo-[acyl-carrier-protein] pantetheinephosphotransferase (EC 2.7.8.-, 2.7.8.7), encoded by G_WP_049586135.1 [WP_049586135.1]. Rhea 12071; KEGG R01625; MetaNetX MNXR107095, MNXR95403.